Inositol phosphate metabolism in Acinetobacter baumannii TYTH-1
Subsystem of Path2Models BMID000000142674, a genome-scale metabolic model of Acinetobacter baumannii TYTH-1. It holds 7 reactions and 7 genes.
The model assigns no subsystems; reactions are grouped by the KEGG pathway of their KEGG reaction, so a group may be only a fragment of its pathway. Arrows are two-way because the pipeline did not curate directions.

- glycerone phosphate ⇌ D-glyceraldehyde 3-phosphate in the intracellular. D-glyceraldehyde-3-phosphate aldose-ketose-isomerase (EC 5.3.1.1), encoded by M3Q_590.
- H2O + 1D-myo-inositol 3-phosphate(2-) ⇌ myo-inositol + phosphate in the intracellular. 1D-myo-Inositol 3-phosphate phosphohydrolase (EC 3.1.3.25), encoded by M3Q_3535.
- H2O + 1D-myo-inositol 4-phosphate(2-) ⇌ myo-inositol + phosphate in the intracellular. 1D-myo-Inositol 4-phosphate phosphohydrolase (EC 3.1.3.25), encoded by M3Q_3535.
- H2O + 1D-myo-inositol 1-phosphate(2-) ⇌ myo-inositol + phosphate in the intracellular. 1D-myo-Inositol 1-phosphate phosphohydrolase (EC 3.1.3.25), encoded by M3Q_3535.
- H2O + a 1-phosphatidyl-1D-myo-inositol ⇌ 1,2-diacyl-sn-glycerol + 1D-myo-inositol 1-phosphate(2-) in the intracellular. 1-Phosphatidyl-D-myo-inositol inositolphosphohydrolase (EC 3.1.4.3, 4.6.1.13), encoded by M3Q_2497 or M3Q_274.
- CoA + 3-oxopropanoate + NAD(+) ⇌ NADH(2-) + CO(2) + acetyl-CoA(4-) in the intracellular. 3-Oxopropanoate:NAD+ oxidoreductase (decarboxylating, CoA-acetylating) (EC 1.2.1.-, 1.2.1.18, 1.2.1.27), encoded by M3Q_2705 or M3Q_2882 or M3Q_335.
- CO(2) + acetyl-CoA(4-) + NADPH ⇌ CoA + 3-oxopropanoate + NADP(+) in the intracellular. 3-Oxopropanoate:NADP+ oxidoreductase (decarboxylating, CoA-acetylating) (EC 1.2.1.-, 1.2.1.18), encoded by M3Q_2705 or M3Q_2882 or M3Q_335.